JX_bin_13_pep (JianfengLiu1/Biohydrogen_GEMs_iMeta): Purine metabolism
Organism: an organism or community that the file does not name
6 reactions and 3 genes.
The model file names no subsystems; reactions are grouped by the subsystem or pathway that their identifiers have in BiGG, VMH, KEGG or MetaCyc, so a group may be only a fragment of its pathway.

1. DGTP:pyruvate 2-O-phosphotransferase, cytosol (AGPOP), EC 2.7.1.40
   DGDP + H+ + Phosphoenolpyruvate -> DGTP + Pyruvate  (cytosol)
   Genes: JX_bin_13_GM001018

2. Deoxyguanosine kinase (DGNSK), EC 2.7.1.113, 2.7.1.145, 2.7.1.74
   ATP + Deoxyguanosine -> ADP + DGMP + H+  (cytosol)
   Genes: JX_bin_13_GM000096

3. GDPDPKE
   ATP + GTP + 6 H+ -> AMP + PppGpp  (cytosol)
   Genes: JX_bin_13_GM001014

4. PPGPPDPE
   H2O + PppGpp -> GTP + 7 H+ + Diphosphate  (cytosol)
   Genes: JX_bin_13_GM001014

5. R1PI
   2-Deoxy-D-ribose 1-phosphate + 2 H+ <-> 2-deoxy-alpha-D-ribose 1-phosphate  (cytosol)

6. DATP:pyruvate O2-phosphotransferase Purine metabolism EC:2.7.1.40 (r0280)
   DADP + H+ + Phosphoenolpyruvate -> DATP + Pyruvate  (cytosol)
   Genes: JX_bin_13_GM001018